KBase model GCF_001553605.1: Reactions with no subsystem (part 2 of 2)
Organism: Desulfovibrio fairfieldensis
202 reactions and 159 genes.

94. 13-methyl-3-oxo-tetra-decanoyl-ACP:NADP+ oxidoreductase, EC 1.1.1.0
   NADPH + H+ + 13-methyl-3-oxo-tetra-decanoyl-ACP <=> NADP + 13-methyl-3-hydroxy-tetra-decanoyl-ACP  (cytosol)
   Genes: AXF13_RS13945 and AXF13_RS03865

95. 13-methyl-3-hydroxy-tetra-decanoyl-ACP hydro-lyase, EC 4.2.1.0
   13-methyl-3-hydroxy-tetra-decanoyl-ACP => H2O + 13-methyl-trans-tetra-dec-2-enoyl-ACP  (cytosol)

96. 13-methyl-trans-tetra-dec-2-enoyl-ACP:NAD+ oxidoreductase (A-specific), EC 1.3.1.0
   NADH + H+ + 13-methyl-trans-tetra-dec-2-enoyl-ACP => NAD + 13-methyl-tetra-decanoyl-ACP  (cytosol)
   Genes: AXF13_RS07730

97. 13-methyl-tetra-decanoyl-ACP:malonyl-[acyl-carrier-protein] C-acyltransferase (decarboxylating), EC 2.3.1.0
   Malonyl-acyl-carrierprotein- + 13-methyl-tetra-decanoyl-ACP => CO2 + ACP + 15-methyl-3-oxo-hexa-decanoyl-ACP  (cytosol)
   Genes: AXF13_RS03870 and AXF13_RS13900 and AXF13_RS03855 and AXF13_RS02840

98. 15-methyl-3-oxo-hexa-decanoyl-ACP:NADP+ oxidoreductase, EC 1.1.1.0
   NADPH + H+ + 15-methyl-3-oxo-hexa-decanoyl-ACP <=> NADP + 15-methyl-3-hydroxy-hexa-decanoyl-ACP  (cytosol)
   Genes: AXF13_RS13945 and AXF13_RS03865

99. 15-methyl-3-hydroxy-hexa-decanoyl-ACP hydro-lyase, EC 4.2.1.0
   15-methyl-3-hydroxy-hexa-decanoyl-ACP => H2O + 15-methyl-trans-hexa-dec-2-enoyl-ACP  (cytosol)

100. 15-methyl-trans-hexa-dec-2-enoyl-ACP:NAD+ oxidoreductase (A-specific), EC 1.3.1.0
   NADH + H+ + 15-methyl-trans-hexa-dec-2-enoyl-ACP => NAD + 15-methyl-hexa-decanoyl-ACP  (cytosol)
   Genes: AXF13_RS07730

101. 4-methyl-3-oxo-pentanoyl-ACP:NADP+ oxidoreductase, EC 1.1.1.0
   NADPH + H+ + 4-methyl-3-oxo-pentanoyl-ACP <=> NADP + 4-methyl-3-hydroxy-pentanoyl-ACP  (cytosol)
   Genes: AXF13_RS13945 and AXF13_RS03865

102. 4-methyl-3-oxo-hexanoyl-ACP:NADP+ oxidoreductase, EC 1.1.1.0
   NADPH + H+ + 4-methyl-3-oxo-hexanoyl-ACP <=> NADP + 4-methyl-3-hydroxy-hexanoyl-ACP  (cytosol)
   Genes: AXF13_RS13945 and AXF13_RS03865

103. 4-methyl-3-hydroxy-hexanoyl-ACP hydro-lyase, EC 4.2.1.0
   4-methyl-3-hydroxy-hexanoyl-ACP => H2O + 4-methyl-trans-hex-2-enoyl-ACP  (cytosol)

104. 4-methyl-trans-hex-2-enoyl-ACP:NAD+ oxidoreductase (A-specific), EC 1.3.1.0
   NADH + H+ + 4-methyl-trans-hex-2-enoyl-ACP => NAD + 4-methyl-hexanoyl-ACP  (cytosol)
   Genes: AXF13_RS07730

105. 4-methyl-hexanoyl-ACP:malonyl-[acyl-carrier-protein] C-acyltransferase (decarboxylating), EC 2.3.1.0
   Malonyl-acyl-carrierprotein- + 4-methyl-hexanoyl-ACP => CO2 + ACP + 6-methyl-3-oxo-octanoyl-ACP  (cytosol)
   Genes: AXF13_RS03870 and AXF13_RS13900 and AXF13_RS03855 and AXF13_RS02840

106. 6-methyl-3-oxo-octanoyl-ACP:NADP+ oxidoreductase, EC 1.1.1.0
   NADPH + H+ + 6-methyl-3-oxo-octanoyl-ACP <=> NADP + 6-methyl-3-hydroxy-octanoyl-ACP  (cytosol)
   Genes: AXF13_RS13945 and AXF13_RS03865

107. 6-methyl-3-hydroxy-octanoyl-ACP hydro-lyase, EC 4.2.1.0
   6-methyl-3-hydroxy-octanoyl-ACP => H2O + 6-methyl-trans-oct-2-enoyl-ACP  (cytosol)

108. 6-methyl-trans-oct-2-enoyl-ACP:NAD+ oxidoreductase (A-specific), EC 1.3.1.0
   NADH + H+ + 6-methyl-trans-oct-2-enoyl-ACP => NAD + 6-methyl-octanoyl-ACP  (cytosol)
   Genes: AXF13_RS07730

109. 6-methyl-octanoyl-ACP:malonyl-[acyl-carrier-protein] C-acyltransferase (decarboxylating), EC 2.3.1.0
   Malonyl-acyl-carrierprotein- + 6-methyl-octanoyl-ACP => CO2 + ACP + 8-methyl-3-oxo-decanoyl-ACP  (cytosol)
   Genes: AXF13_RS13900 and AXF13_RS03870 and AXF13_RS03855 and AXF13_RS02840

110. 8-methyl-3-oxo-decanoyl-ACP:NADP+ oxidoreductase, EC 1.1.1.0
   NADPH + H+ + 8-methyl-3-oxo-decanoyl-ACP <=> NADP + 8-methyl-3-hydroxy-decanoyl-ACP  (cytosol)
   Genes: AXF13_RS13945 and AXF13_RS03865

111. 8-methyl-3-hydroxy-decanoyl-ACP hydro-lyase, EC 4.2.1.0
   8-methyl-3-hydroxy-decanoyl-ACP => H2O + 8-methyl-trans-dec-2-enoyl-ACP  (cytosol)

112. 8-methyl-trans-dec-2-enoyl-ACP:NAD+ oxidoreductase (A-specific), EC 1.3.1.0
   NADH + H+ + 8-methyl-trans-dec-2-enoyl-ACP => NAD + 8-methyl-decanoyl-ACP  (cytosol)
   Genes: AXF13_RS07730

113. 8-methyl-decanoyl-ACP:malonyl-[acyl-carrier-protein] C-acyltransferase (decarboxylating), EC 2.3.1.0
   Malonyl-acyl-carrierprotein- + 8-methyl-decanoyl-ACP => CO2 + ACP + 10-methyl-3-oxo-dodecanoyl-ACP  (cytosol)
   Genes: AXF13_RS03870 and AXF13_RS13900 and AXF13_RS03855 and AXF13_RS02840

114. 10-methyl-3-oxo-dodecanoyl-ACP:NADP+ oxidoreductase, EC 1.1.1.0
   NADPH + H+ + 10-methyl-3-oxo-dodecanoyl-ACP <=> NADP + 10-methyl-3-hydroxy-dodecanoyl-ACP  (cytosol)
   Genes: AXF13_RS13945 and AXF13_RS03865

115. 10-methyl-3-hydroxy-dodecanoyl-ACP hydro-lyase, EC 4.2.1.0
   10-methyl-3-hydroxy-dodecanoyl-ACP => H2O + 10-methyl-trans-dodec-2-enoyl-ACP  (cytosol)

116. 10-methyl-trans-dodec-2-enoyl-ACP:NAD+ oxidoreductase (A-specific), EC 1.3.1.0
   NADH + H+ + 10-methyl-trans-dodec-2-enoyl-ACP => NAD + 10-methyl-dodecanoyl-ACP  (cytosol)
   Genes: AXF13_RS07730

117. 10-methyl-dodecanoyl-ACP:malonyl-[acyl-carrier-protein] C-acyltransferase (decarboxylating), EC 2.3.1.0
   Malonyl-acyl-carrierprotein- + 10-methyl-dodecanoyl-ACP => CO2 + ACP + 12-methyl-3-oxo-tetra-decanoyl-ACP  (cytosol)
   Genes: AXF13_RS03870 and AXF13_RS13900 and AXF13_RS03855 and AXF13_RS02840

118. 12-methyl-3-oxo-tetra-decanoyl-ACP:NADP+ oxidoreductase, EC 1.1.1.0
   NADPH + H+ + 12-methyl-3-oxo-tetra-decanoyl-ACP <=> NADP + 12-methyl-3-hydroxy-tetra-decanoyl-ACP  (cytosol)
   Genes: AXF13_RS13945 and AXF13_RS03865

119. 12-methyl-3-hydroxy-tetra-decanoyl-ACP hydro-lyase, EC 4.2.1.0
   12-methyl-3-hydroxy-tetra-decanoyl-ACP => H2O + 12-methyl-trans-tetra-dec-2-enoyl-ACP  (cytosol)

120. 12-methyl-trans-tetra-dec-2-enoyl-ACP:NAD+ oxidoreductase (A-specific), EC 1.3.1.0
   NADH + H+ + 12-methyl-trans-tetra-dec-2-enoyl-ACP => NAD + 12-methyl-tetra-decanoyl-ACP  (cytosol)
   Genes: AXF13_RS07730

121. 12-methyl-tetra-decanoyl-ACP:malonyl-[acyl-carrier-protein] C-acyltransferase (decarboxylating), EC 2.3.1.0
   Malonyl-acyl-carrierprotein- + 12-methyl-tetra-decanoyl-ACP => CO2 + ACP + 14-methyl-3-oxo-hexa-decanoyl-ACP  (cytosol)
   Genes: AXF13_RS13900 and AXF13_RS03870 and AXF13_RS03855 and AXF13_RS02840

122. 14-methyl-3-oxo-hexa-decanoyl-ACP:NADP+ oxidoreductase, EC 1.1.1.0
   NADPH + H+ + 14-methyl-3-oxo-hexa-decanoyl-ACP <=> NADP + 14-methyl-3-hydroxy-hexa-decanoyl-ACP  (cytosol)
   Genes: AXF13_RS13945 and AXF13_RS03865

123. 14-methyl-3-hydroxy-hexa-decanoyl-ACP hydro-lyase, EC 4.2.1.0
   14-methyl-3-hydroxy-hexa-decanoyl-ACP => H2O + 14-methyl-trans-hexa-dec-2-enoyl-ACP  (cytosol)

124. 14-methyl-trans-hexa-dec-2-enoyl-ACP:NAD+ oxidoreductase (A-specific), EC 1.3.1.0
   NADH + H+ + 14-methyl-trans-hexa-dec-2-enoyl-ACP => NAD + 14-methyl-hexa-decanoyl-ACP  (cytosol)
   Genes: AXF13_RS07730

125. (S,S)-Butane-2,3-diol:NAD+ oxidoreductase
   NAD + (S,S)-2,3-Butanediol <=> NADH + H+ + (S)-Acetoin  (cytosol)
   Genes: AXF13_RS01395

126. DNA replication
   => DNA replication  (cytosol)
   Genes: AXF13_RS09495 and AXF13_RS13625 and AXF13_RS13635 and AXF13_RS14770 and AXF13_RS00315 and AXF13_RS09515 and AXF13_RS03205 and AXF13_RS12215 and AXF13_RS05565 and AXF13_RS11270 and AXF13_RS13630 and AXF13_RS01220 and AXF13_RS07495 and AXF13_RS13645 and AXF13_RS08945

127. aminopeptidase, EC 3.4.13.18
   H2O + gly-asp-L <=> Glycine + L-Aspartate  (cytosol)
   Genes: AXF13_RS09970 or AXF13_RS12835

128. Gly-Phe aminopeptidase, EC 3.4.11.2
   H2O + Gly-Phe <=> Glycine + L-Phenylalanine  (cytosol)
   Genes: AXF13_RS09970 or AXF13_RS12835

129. aminopeptidase, EC 3.4.13.18
   H2O + L-alanylglycine <=> Glycine + L-Alanine  (cytosol)
   Genes: AXF13_RS09970 or AXF13_RS12835

130. Gly-Try aminopeptidase, EC 3.4.11.2
   H2O + Gly-Tyr <=> Glycine + L-Tyrosine  (cytosol)
   Genes: AXF13_RS09970 or AXF13_RS12835

131. aminopeptidase, EC 3.4.13.18
   H2O + Gly-Gln <=> Glycine + L-Glutamine  (cytosol)
   Genes: AXF13_RS09970 or AXF13_RS12835

132. Gly-Cys aminopeptidase, EC 3.4.11.2
   H2O + Gly-Cys <=> Glycine + L-Cysteine  (cytosol)
   Genes: AXF13_RS09970 or AXF13_RS12835

133. methionyl aminopeptidase
   H2O + gly-glu-L <=> L-Glutamate + Glycine  (cytosol)
   Genes: AXF13_RS09970 or AXF13_RS12835

134. 10-Formyltetrahydrofolate:L-glutamate ligase (ADP-forming), EC 6.3.2.12, 6.3.2.17
   ATP + L-Glutamate + 10-Formyltetrahydrofolate => ADP + Phosphate + H+ + 10-Formyl-THF-L-glutamate  (cytosol)
   Genes: AXF13_RS09360

135. methionyl aminopeptidase
   H2O + ala-L-glu-L <=> L-Glutamate + L-Alanine  (cytosol)
   Genes: AXF13_RS09970 or AXF13_RS12835

136. 4-Hydroxy-L-glutamate:2-oxoglutarate aminotransferase, EC 2.6.1.23
   2-Oxoglutarate + 4-Hydroxy-L-glutamate <=> L-Glutamate + 4-Hydroxy-2-oxoglutarate  (cytosol)
   Genes: AXF13_RS13335 and AXF13_RS05300 and AXF13_RS12630 and AXF13_RS10415

137. gamma-glutamyltranspeptidase family protein, EC 2.3.2.2
   L-Glutamate + H+ + L-3-Cyanoalanine => H2O + CO2 + gamma-Glutamyl-3-aminopropiononitrile  (cytosol)
   Genes: AXF13_RS01145

138. methionyl aminopeptidase
   H2O + ala-L-Thr-L <=> L-Alanine + L-Threonine  (cytosol)
   Genes: AXF13_RS09970 or AXF13_RS12835

139. aminopeptidase, EC 3.4.13.18
   H2O + Ala-Gln <=> L-Alanine + L-Glutamine  (cytosol)
   Genes: AXF13_RS09970 or AXF13_RS12835

140. aminopeptidase, EC 3.4.13.18
   H2O + ala-L-asp-L <=> L-Alanine + L-Aspartate  (cytosol)
   Genes: AXF13_RS09970 or AXF13_RS12835

141. aminopeptidase, EC 3.4.13.18
   H2O + Ala-His <=> L-Alanine + L-Histidine  (cytosol)
   Genes: AXF13_RS09970 or AXF13_RS12835

142. methionyl aminopeptidase
   H2O + H+ + met-L-ala-L <=> L-Alanine + L-Methionine  (cytosol)
   Genes: AXF13_RS09970 or AXF13_RS12835

143. aminopeptidase, EC 3.4.13.18
   H2O + Gly-Met <=> Glycine + L-Methionine  (cytosol)
   Genes: AXF13_RS09970 or AXF13_RS12835

144. Gly-Leu aminopeptidase, EC 3.4.11.2
   H2O + Gly-Leu <=> Glycine + L-Leucine  (cytosol)
   Genes: AXF13_RS09970 or AXF13_RS12835

145. methionyl aminopeptidase
   H2O + gly-asn-L <=> Glycine + L-Asparagine  (cytosol)
   Genes: AXF13_RS09970 or AXF13_RS12835

146. Methyltransferase, EC 2.1.1.-
   S-Adenosyl-homocysteine + H+ + 5-Methyltetrahydropteroyltri-L-glutamate <=> S-Adenosyl-L-methionine + Tetrahydropteroyltri-L-glutamate  (cytosol)
   Genes: AXF13_RS14370

147. Spermidine synthase
   S-Adenosyl-L-methionine + Putrescine => CO2 + 5-Methylthioadenosine + Spermidine  (cytosol)

148. S-Adenosyl-L-methionine hydrolase, EC 3.3.1.2
   H+ + 5-Methylthioadenosine + L-Homoserine => H2O + S-Adenosyl-L-methionine  (cytosol)

149. NAD kinase (dTTP), EC 2.7.1.23
   NAD + TTP <=> NADP + H+ + dTDP  (cytosol)
   Genes: AXF13_RS06550

150. methionyl aminopeptidase
   H2O + gly-pro-L => Glycine + L-Proline  (cytosol)
   Genes: AXF13_RS09970 or AXF13_RS12835

151. FACOAL150(anteiso), EC 6.2.1.3
   ATP + CoA + fa4 => PPi + AMP + fa4coa  (cytosol)
   Genes: AXF13_RS05975 and AXF13_RS13275 and AXF13_RS05285 and AXF13_RS05295 and AXF13_RS03140 and AXF13_RS02845 and AXF13_RS05220

152. pyruvate ferredoxin oxidoreductase, EC 1.2.7.1
   CO2 + Acetyl-CoA + H+ + Reducedferredoxin <=> CoA + Pyruvate + Oxidizedferredoxin  (cytosol)
   Genes: AXF13_RS15615

153. 2-Acetolactate pyruvate-lyase (carboxylating), EC 2.2.1.6
   TPP + ALCTT <=> Pyruvate + 2-Hydroxyethyl-ThPP  (cytosol)
   Genes: AXF13_RS01640 and AXF13_RS01645

154. (S)-2-Aceto-2-hydroxybutanoate pyruvate-lyase (carboxylating), EC 2.2.1.6
   2-Oxobutyrate + 2-Hydroxyethyl-ThPP <=> TPP + 2-Aceto-2-hydroxybutanoate  (cytosol)
   Genes: AXF13_RS01640 and AXF13_RS01645

155. NCAIR synthetase and NCAIR mutase
   ATP + H2CO3 + AIR => ADP + Phosphate + H+ + 5'-Phosphoribosyl-4-carboxy-5-aminoimidazole  (cytosol)
   Genes: AXF13_RS13215

156. 14-methyl-trans-pentadec-2-enoyl-ACP:NAD+ oxidoreductase (A-specific), EC 1.3.1.0
   NADH + H+ + 14-methyl-trans-pentadec-2-enoyl-ACP => NAD + 14-methyl-pentadecanoyl-ACP  (cytosol)
   Genes: AXF13_RS07730

157. 4-amino-5-hydroxymethyl-2-methylpyrimidine synthetase
   H2O + AIR <=> 0.5 O2 + Phosphate + H+ + Glycolaldehyde + Toxopyrimidine  (cytosol)
   Genes: AXF13_RS01960

158. Acetyl-CoA:carbon-dioxide ligase (ADP-forming), EC 6.4.1.2
   Acetyl-CoA + Carboxybiotin-carboxyl-carrier protein => Malonyl-CoA + Holo-[carboxylase]  (cytosol)
   Genes: AXF13_RS00330

159. 10-methyl-trans-undec-2-enoyl-ACP:NAD+ oxidoreductase (A-specific), EC 1.3.1.0
   NADH + H+ + 10-methyl-trans-undec-2-enoyl-ACP => NAD + 10-methyl-undecanoyl-ACP  (cytosol)
   Genes: AXF13_RS07730

160. 10-methyl-undecanoyl-ACP:malonyl-[acyl-carrier-protein] C-acyltransferase (decarboxylating), EC 2.3.1.0
   Malonyl-acyl-carrierprotein- + 10-methyl-undecanoyl-ACP => CO2 + ACP + 12-methyl-3-oxo-tridecanoyl-ACP  (cytosol)
   Genes: AXF13_RS03870 and AXF13_RS13900 and AXF13_RS03855 and AXF13_RS02840

161. 12-methyl-3-oxo-tridecanoyl-ACP:NADP+ oxidoreductase, EC 1.1.1.0
   NADPH + H+ + 12-methyl-3-oxo-tridecanoyl-ACP <=> NADP + 12-methyl-3-hydroxy-tridecanoyl-ACP  (cytosol)
   Genes: AXF13_RS13945 and AXF13_RS03865

162. 6-methyl-trans-hept-2-enoyl-ACP:NAD+ oxidoreductase (A-specific), EC 1.3.1.0
   NADH + H+ + 6-methyl-trans-hept-2-enoyl-ACP => NAD + 6-methyl-heptanoyl-ACP  (cytosol)
   Genes: AXF13_RS07730

163. 6-methyl-heptanoyl-ACP:malonyl-[acyl-carrier-protein] C-acyltransferase (decarboxylating), EC 2.3.1.0
   Malonyl-acyl-carrierprotein- + 6-methyl-heptanoyl-ACP => CO2 + ACP + 8-methyl-3-oxo-nonanoyl-ACP  (cytosol)
   Genes: AXF13_RS03870 and AXF13_RS13900 and AXF13_RS03855 and AXF13_RS02840

164. 8-methyl-3-oxo-nonanoyl-ACP:NADP+ oxidoreductase, EC 1.1.1.0
   NADPH + H+ + 8-methyl-3-oxo-nonanoyl-ACP <=> NADP + 8-methyl-3-hydroxy-nonanoyl-ACP  (cytosol)
   Genes: AXF13_RS13945 and AXF13_RS03865

165. guanylate kinase (GMP:dATP)
   H+ + dATP + GMP <=> GDP + dADP  (cytosol)
   Genes: AXF13_RS03950

166. RNA transcription
   => RNA transcription  (cytosol)
   Genes: AXF13_RS12925 and AXF13_RS12340 and AXF13_RS03710 and AXF13_RS06515 and AXF13_RS03705 and AXF13_RS09750 and AXF13_RS05925 and AXF13_RS07500 and AXF13_RS09950 and AXF13_RS11055

167. aminopeptidase, EC 3.4.13.18
   H2O + Ala-Leu => L-Alanine + L-Leucine  (cytosol)
   Genes: AXF13_RS09970 or AXF13_RS12835

168. FACOAL170(anteiso), EC 6.2.1.3
   ATP + CoA + fa12 => PPi + AMP + fa12coa  (cytosol)
   Genes: AXF13_RS05975 and AXF13_RS13275 and AXF13_RS05285 and AXF13_RS05295 and AXF13_RS03140 and AXF13_RS02845 and AXF13_RS05220

169. Protein biosynthesis
   => Protein biosynthesis  (cytosol)
   Genes: AXF13_RS10070 and AXF13_RS06095 and AXF13_RS10015 and AXF13_RS03880 and AXF13_RS11060 and AXF13_RS05815 and AXF13_RS10935 and AXF13_RS09995 and AXF13_RS07645 and AXF13_RS12410 and AXF13_RS10180 and AXF13_RS07640 and AXF13_RS00555 and AXF13_RS10005 and AXF13_RS10010 and AXF13_RS03750 and AXF13_RS04370 and AXF13_RS12325 and AXF13_RS00565 and AXF13_RS13675 and AXF13_RS09985 and AXF13_RS03720 and AXF13_RS10045 and AXF13_RS06540 and AXF13_RS00990 and AXF13_RS10035 and AXF13_RS00145 and AXF13_RS10040 and AXF13_RS10025 and AXF13_RS09945 and AXF13_RS11895 and AXF13_RS14865 and AXF13_RS10075 and AXF13_RS10000 and AXF13_RS13185 and AXF13_RS07480 and AXF13_RS00175 and AXF13_RS12950 and AXF13_RS00560 and AXF13_RS03820 and AXF13_RS12155 and AXF13_RS10060 and AXF13_RS10055 and AXF13_RS10030 and AXF13_RS09755 and AXF13_RS09955 and AXF13_RS04375 and AXF13_RS10930 and AXF13_RS10050 and AXF13_RS08980 and AXF13_RS10065 and AXF13_RS09980 and AXF13_RS09990 and AXF13_RS11865 and AXF13_RS10020 and AXF13_RS13665 and AXF13_RS01725 and AXF13_RS05455 and AXF13_RS10940 and AXF13_RS00170 and AXF13_RS10950 and AXF13_RS14745 and AXF13_RS09825 and AXF13_RS11325 and AXF13_RS03715 and AXF13_RS10080 and AXF13_RS09965 and AXF13_RS11320 and AXF13_RS14870 and AXF13_RS04365 and AXF13_RS10920 and AXF13_RS03725 and AXF13_RS09960 and AXF13_RS12995 and AXF13_RS06225 and AXF13_RS13660

170. citrate oxaloacetate-lyase (forming acetate from the pro-S carboxymethyl group of citrate), EC 4.1.3.6
   Citrate <=> Acetate + Oxaloacetate  (cytosol)
   Genes: AXF13_RS02685 or AXF13_RS02695

171. 2-Acetolactate methylmutase, EC 5.4.99.3
   ALCTT <=> 2-Oxo-3-hydroxyisovalerate  (cytosol)
   Genes: AXF13_RS01650

172. 3-Oxooctodecanoyl-ACP:malonyl-[acyl-carrier-protein] C-acyltransferase (decarboxylating), EC 2.3.1.0
   hexadecanoyl-acp + Malonyl-acyl-carrierprotein- => CO2 + ACP + 3-Oxooctodecanoyl-ACP  (cytosol)
   Genes: AXF13_RS03870 and AXF13_RS13900 and AXF13_RS03855 and AXF13_RS02840

173. 3-Hydroxyoctodecanoyl-ACP:NADP+ oxidoreductase, EC 1.1.1.0
   NADPH + H+ + 3-Oxooctodecanoyl-ACP <=> NADP + 3-Hydroxyoctodecanoyl-ACP  (cytosol)
   Genes: AXF13_RS13945 and AXF13_RS03865

174. rxn04132
   H2O + 5-Hydroxyisourate => CO2 + H+ + (R)-Allantoin  (cytosol)

175. FACOAL140(ISO), EC 6.2.1.3
   ATP + CoA + fa1 => PPi + AMP + fa1coa  (cytosol)
   Genes: AXF13_RS05975 and AXF13_RS13275 and AXF13_RS05285 and AXF13_RS05295 and AXF13_RS03140 and AXF13_RS02845 and AXF13_RS05220

176. 4-methyl-trans-pent-2-enoyl-ACP:NAD+ oxidoreductase (A-specific), EC 1.3.1.0
   NADH + H+ + 4-methyl-trans-pent-2-enoyl-ACP => NAD + 4-methyl-pentanoyl-ACP  (cytosol)
   Genes: AXF13_RS07730

177. 4-methyl-pentanoyl-ACP:malonyl-[acyl-carrier-protein] C-acyltransferase (decarboxylating), EC 2.3.1.0
   Malonyl-acyl-carrierprotein- + 4-methyl-pentanoyl-ACP => CO2 + ACP + 6-methyl-3-oxo-heptanoyl-ACP  (cytosol)
   Genes: AXF13_RS03870 and AXF13_RS13900 and AXF13_RS03855 and AXF13_RS02840

178. 6-methyl-3-oxo-heptanoyl-ACP:NADP+ oxidoreductase, EC 1.1.1.0
   NADPH + H+ + 6-methyl-3-oxo-heptanoyl-ACP <=> NADP + 6-methyl-3-hydroxy-heptanoyl-ACP  (cytosol)
   Genes: AXF13_RS13945 and AXF13_RS03865

179. 12-methyl-trans-tridec-2-enoyl-ACP:NAD+ oxidoreductase (A-specific), EC 1.3.1.0
   NADH + H+ + 12-methyl-trans-tridec-2-enoyl-ACP => NAD + 12-methyl-tridecanoyl-ACP  (cytosol)
   Genes: AXF13_RS07730

180. 12-methyl-tridecanoyl-ACP:malonyl-[acyl-carrier-protein] C-acyltransferase (decarboxylating), EC 2.3.1.0
   Malonyl-acyl-carrierprotein- + 12-methyl-tridecanoyl-ACP => CO2 + ACP + 14-methyl-3-oxo-pentadecanoyl-ACP  (cytosol)
   Genes: AXF13_RS13900 and AXF13_RS03870 and AXF13_RS03855 and AXF13_RS02840

181. 14-methyl-3-oxo-pentadecanoyl-ACP:NADP+ oxidoreductase, EC 1.1.1.0
   NADPH + H+ + 14-methyl-3-oxo-pentadecanoyl-ACP <=> NADP + 14-methyl-3-hydroxy-pentadecanoyl-ACP  (cytosol)
   Genes: AXF13_RS13945 and AXF13_RS03865

182. Glycerone phosphate phosphohydrolase (alkaline optimum), EC 3.1.3.1, 3.1.3.2
   H2O + Glycerone-phosphate => Phosphate + Glycerone  (cytosol)
   Genes: AXF13_RS11565

183. glycerol-3-phosphate: acyl-coa acyltransferase (16:0), EC 2.3.1.15
   H+ + Glycerol-3-phosphate + Palmitoyl-CoA => CoA + 1-hexadecanoyl-sn-glycerol 3-phosphate  (cytosol)
   Genes: AXF13_RS03875 and AXF13_RS13135

184. palmitoyl-1-acylglycerol-3-phosphate O-acyltransferase, EC 2.3.1.51
   Palmitoyl-CoA + 1-hexadecanoyl-sn-glycerol 3-phosphate => CoA + 1,2-dihexadecanoyl-sn-glycerol 3-phosphate  (cytosol)
   Genes: AXF13_RS06455

185. FACOAL170(ISO), EC 6.2.1.3
   ATP + CoA + fa11 => PPi + AMP + fa11coa  (cytosol)
   Genes: AXF13_RS05975 and AXF13_RS13275 and AXF13_RS05285 and AXF13_RS05295 and AXF13_RS03140 and AXF13_RS02845 and AXF13_RS05220

186. D-glucose-6-phosphate aldose-ketose-isomerase, EC 5.3.1.9
   D-glucose-6-phosphate <=> D-fructose-6-phosphate  (cytosol)
   Genes: AXF13_RS02640

187. diphosphate:D-fructose-6-phosphate 1-phosphotransferase, EC 2.7.1.90
   PPi + D-fructose-6-phosphate <=> Phosphate + H+ + D-fructose-1,6-bisphosphate  (cytosol)
   Genes: AXF13_RS06240

188. FACOAL150(ISO), EC 6.2.1.3
   ATP + CoA + fa3 => PPi + AMP + fa3coa  (cytosol)
   Genes: AXF13_RS05975 and AXF13_RS13275 and AXF13_RS05285 and AXF13_RS05295 and AXF13_RS03140 and AXF13_RS02845 and AXF13_RS05220

189. Dihydrolipoamide:NAD+ oxidoreductase, EC 1.8.1.4
   NAD + Dihydrolipoamide <=> NADH + H+ + Lipoamide  (cytosol)
   Genes: AXF13_RS05665 or AXF13_RS15620

190. 8-methyl-trans-non-2-enoyl-ACP:NAD+ oxidoreductase (A-specific), EC 1.3.1.0
   NADH + H+ + 8-methyl-trans-non-2-enoyl-ACP => NAD + 8-methyl-nonanoyl-ACP  (cytosol)
   Genes: AXF13_RS07730

191. 8-methyl-nonanoyl-ACP:malonyl-[acyl-carrier-protein] C-acyltransferase (decarboxylating), EC 2.3.1.0
   Malonyl-acyl-carrierprotein- + 8-methyl-nonanoyl-ACP => CO2 + ACP + 10-methyl-3-oxo-undecanoyl-ACP  (cytosol)
   Genes: AXF13_RS03870 and AXF13_RS13900 and AXF13_RS03855 and AXF13_RS02840

192. 10-methyl-3-oxo-undecanoyl-ACP:NADP+ oxidoreductase, EC 1.1.1.0
   NADPH + H+ + 10-methyl-3-oxo-undecanoyl-ACP <=> NADP + 10-methyl-3-hydroxy-undecanoyl-ACP  (cytosol)
   Genes: AXF13_RS13945 and AXF13_RS03865

193. 1,4-alpha-glucan-branching enzyme
   Phosphate + Glycogen <=> Glucose-1-phosphate + glycogen(n-1)  (cytosol)
   Genes: AXF13_RS01290

194. rxn04133
   H2O + 5-Hydroxyisourate => CO2 + H+ + Allantoin  (cytosol)

195. hydrogen peroxide reductase (thioredoxin), EC 1.11.1.-
   H2O2 + trdrd => 2 H2O + trdox  (cytosol)
   Genes: AXF13_RS06300 and AXF13_RS12710

196. protein-dithiol:NADP+ oxidoreductase, EC 1.8.1.8
   NADP + Protein dithiol <=> NADPH + H+ + Protein disulfide  (cytosol)
   Genes: AXF13_RS05890

197. trans-Octodec-2-enoyl-ACP:NAD+ oxidoreductase (A-specific), EC 1.3.1.0
   NADH + H+ + trans-Octodec-2-enoyl-ACP => NAD + Octodecanoyl-ACP  (cytosol)
   Genes: AXF13_RS07730

198. 4-hydroxy-benzyl-alcohol dehydrogenase
   NAD + 4-Hydroxy-benzylalcohol => NADH + H+ + p-Hydroxybenzaldehyde  (cytosol)

199. menaquinone biosynthesis protein-related, EC 2.5.1.64, 4.1.1.71, 4.1.3.-
   2-Oxoglutarate + H+ + Isochorismate => CO2 + Pyruvate + SHCHC  (cytosol)

200. 2-octaprenylphenol hydroxylase
   O2 + 2 2-Octaprenylphenol => 2 2-Octaprenyl-6-hydroxyphenol  (cytosol)

201. rxn12008, EC 2.5.1.-
   Isopentenyldiphosphate + all-trans-Heptaprenyl diphosphate => PPi + H+ + Farnesylfarnesylgeraniol  (cytosol)

202. 2-octaprenyl-6-methoxyphenol hydroxylase
   O2 + 2-Octaprenyl-6-methoxyphenol => H2O + 2-Octaprenyl-6-methoxy-1,4-benzoquinone  (cytosol)